Histidine Biosynthesis in Polaromonas sp. JS666
Subsystem of Polaromonas sp. JS666 SEED model (ModelSEED/ProjectNotebooks), a genome-scale metabolic model of Polaromonas sp. JS666. It holds 9 reactions and 11 genes.

reaction | equation | compartment | EC | gene rule | PMID
rxn02160: L-Histidinol-phosphate phosphohydrolase | H2O + L-histidinol-phosphate => Phosphate + H+ + L-Histidinol | cytosol | 3.1.3.15 | peg.4273 | -
rxn02159: L-Histidinol:NAD+ oxidoreductase | NAD + L-Histidinol <=> NADH + H+ + L-Histidinal | cytosol | 1.1.1.23 | peg.3130 | -
rxn00863: L-Histidinal:NAD+ oxidoreductase | H2O + NAD + L-Histidinal <=> NADH + 2 H+ + L-Histidine | cytosol | 1.1.1.23 | peg.3130 | -
rxn02320: 5-Amino-2-oxopentanoate:2-oxoglutarate aminotransferase | 2-Oxoglutarate + L-histidinol-phosphate <=> L-Glutamate + imidazole acetol-phosphate | cytosol | 2.6.1.9 | (peg.2384) or (peg.3129) | -
rxn00789: 1-(5-Phospho-D-ribosyl)-ATP:pyrophosphate phosphoribosyl-transferase | ATP + PRPP => PPi + Phosphoribosyl-ATP | cytosol | 2.4.2.17 | peg.3131 and peg.314 | -
rxn02834: Phosphoribosyl-ATP pyrophosphohydrolase | H2O + Phosphoribosyl-ATP => PPi + Phosphoribosyl-AMP | cytosol | 3.6.1.31 | peg.3123 and peg.3124 | -
rxn02835: 1-(5-phospho-D-ribosyl)-AMP 1,6-hydrolase | H2O + Phosphoribosyl-AMP <=> phosphoribosylformiminoaicar-phosphate | cytosol | 3.5.4.19 | peg.3123 and peg.3124 | -
rxn03135: Imidazole-glycerol-3-phosphate synthase | L-Glutamine + phosphoribulosylformimino-AICAR-phosphate => L-Glutamate + H+ + D-erythro-imidazol-glycerol-phosphate + AICAR | cytosol | 2.4.2.- | peg.3125 and peg.3127 | -
rxn02473: D-erythro-1-(Imidazol-4-yl)glycerol 3-phosphate hydro-lyase | D-erythro-imidazol-glycerol-phosphate => H2O + imidazole acetol-phosphate | cytosol | 4.2.1.19 | peg.3128 | -

Genes: peg.4273, peg.3130, peg.3123, peg.3124, peg.3128, peg.2384, peg.3129, peg.3131, peg.314, peg.3125, peg.3127